EMBL GEMs Actinomyces hongkongensis HKU8: genome-scale metabolic model of Actinomyces hongkongensis HKU8
Built automatically with CarveMe from the RefSeq genome (Machado et al. 2018, PMID 30192979).

The model has 1075 reactions, 839 metabolites and 361 genes. Metabolites by compartment: cytosol 543, extracellular space 150, periplasm 146.
The model file names no subsystems; reactions are grouped by the subsystem or pathway that their identifiers have in BiGG, VMH, KEGG or MetaCyc, so a group may be only a fragment of its pathway.

Subsystems (reactions, genes):
- Exchange and demand reactions: 148, 0
- Transport, Inner Membrane: 89, 32
- Alternate Carbon Metabolism: 69, 47
- Transport: 68, 42
- Transport, Outer Membrane Porin: 64, 3
- Nucleotide Salvage Pathway: 61, 36
- Glycerophospholipid metabolism: 60, 9
- Cofactor and Prosthetic Group Biosynthesis: 52, 38
- Cell Envelope Biosynthesis: 43, 18
- Transport, extracellular: 43, 16
- Inorganic Ion Transport and Metabolism: 23, 10
- Membrane Lipid Metabolism: 21, 1
- Tyrosine, Tryptophan, and Phenylalanine Metabolism: 20, 14
- Purine and Pyrimidine Biosynthesis: 19, 13
- Glycolysis / Gluconeogenesis: 19, 25
- Murein Recycling: 16, 4
- Lipopolysaccharide Biosynthesis / Recycling: 14, 1
- Transport, Outer Membrane: 13, 1
- Oxidative Phosphorylation: 13, 14
- Methionine Metabolism: 12, 8
- Murein Biosynthesis: 12, 3
- Valine, leucine, and isoleucine metabolism: 11, 7
- Threonine and Lysine Metabolism: 11, 12
- Reactions with no subsystem: 10, 3
- Pentose phosphate pathway: 10, 11
- Glycine and Serine Metabolism: 9, 6
- Membrane Metabolism: 9, 0
- Folate Metabolism: 8, 4
- Fatty Acid Metabolism: 7, 0
- Arginine and proline metabolism: 6, 5
- Aromatic Compound degradation: 5, 0
- Citric Acid Cycle: 5, 5
- Anaplerotic Reactions: 5, 4
- PHAs Metabolism: 4, 0
- Methylglyoxal Metabolism: 4, 3
- Lipids: 4, 1
- Cysteine Metabolism: 4, 3
- Carbohydrates and related molecules: 4, 2
- Starch and sucrose metabolism: 4, 3
- Central Metabolism: 4, 5
- Pyruvate metabolism: 3, 3
- Fatty Acid Degradation: 3, 2
- Alanine and Aspartate Metabolism: 3, 3
- Amino acids and related molecules: 3, 0
- Fatty acid activation: 3, 3
- Fructose and mannose metabolism: 3, 2
- Propanoate metabolism: 2, 0
- Nucleotide Metabolism: 2, 2
- Purine metabolism: 2, 1
- Glycerolipid metabolism: 2, 2
- Sulfur metabolism: 2, 0
- Butanoate metabolism: 2, 1
- Pyrimidine metabolism: 2, 2
- Vitamins and Cofactor Biosynthesis: 2, 1
- NAD Metabolism: 2, 1
- Biomass and maintenance functions: 2, 3
- Gluconeogenesis: 2, 1
- Amino Acid Metabolism: 2, 2
- Glycogen and sucrose metabolism: 2, 1
- Aminosugars metabolism: 1, 1
- Carbohydrate Metabolism: 1, 0
- IMP Biosynthesis: 1, 0
- Redox Metabolism: 1, 2
- beta-Alanine metabolism: 1, 0
- ATP-driven transport: 1, 3
- Cellulose Metabolism: 1, 0
- Secondary transporters: 1, 0
- Folate biosynthesis: 1, 0
- Fatty acid synthesis: 1, 0
- Phosphate and sulfur: 1, 0
- Membrane bioenergetics: 1, 1
- Galactose metabolism: 1, 1
- Glutamate metabolism: 1, 1
- Putative Transporters: 1, 0
- Calvin cycle/Pentose phosphate pathway: 1, 0
- Tyrosine metabolism: 1, 1
- Glycine, serine, alanine, and threonine metabolism: 1, 0
- Energy Metabolism: 1, 0
- Polyprenyl Metabolism: 1, 0
- TCA cycle: 1, 2
- CoA Biosynthesis: 1, 1
- Histidine metabolism: 1, 0
- Pentose and glucuronate interconversions: 1, 2
- PEP-dependent transporter: 1, 0
- Cofactor Metabolism: 1, 1
- Tryptophan metabolism: 1, 1
- UREA CYCLE: 1, 0

Biomass reaction Biomass reaction: 0.000215957 10-Formyltetrahydrofolate + 0.497466 L-Alanine + 0.000215957 S-Adenosyl-L-methionine + 0.286451 L-Arginine + 0.233442 L-Asparagine + 0.233442 L-Aspartate + 52.4155 ATP + 0.00504062 Calcium + 0.00504062 Chloride + 0.000557809 Coenzyme A + 9.68419e-05 Co2+ + 0.129292 CTP + 0.000686609 Cu2+ + 0.0886878 L-Cysteine + 0.0253397 DATP + 0.0261638 DCTP + 0.0261638 DGTP + 0.0253397 DTTP + 0.000215957 Flavin adenine dinucleotide oxidized + 0.00650293 Fe2+ + 0.00756142 Fe3+ + 0.254849 L-Glutamine + 0.254849 L-Glutamate + 0.59329 Glycine + 0.208303 GTP + 47.0666 H2O + 0.0917461 L-Histidine + 0.281354 L-Isoleucine + 0.189029 Potassium + 0.436303 L-Leucine + 0.332324 L-Lysine + 0.148832 L-Methionine + 0.00840103 Magnesium + 0.000215957 5,10-Methylenetetrahydrofolate + 0.000669178 Mn2+ + 9.68419e-05 Menaquinol 8 + 0.00177318 Nicotinamide adenine dinucleotide + 0.000432883 Nicotinamide adenine dinucleotide phosphate + 0.179414 L-Phenylalanine + 0.214074 L-Proline + 0.000215957 Pyridoxal 5'-phosphate + 0.000215957 Riboflavin + 0.208977 L-Serine + 0.004201 Sulfate + 0.000215957 5,6,7,8-Tetrahydrofolate + 0.000215957 Thiamine diphosphate + 0.245675 L-Threonine + 0.0550478 L-Tryptophan + 0.133541 L-Tyrosine + 0.0968419 Undecaprenyl-diphospho-N-acetylmuramoyl-(N-acetylglucosamine)-L-ala-D-glu-meso-2,6-diaminopimeloyl-D-ala-D-ala + 0.139553 UTP + 0.409798 L-Valine + 0.000330231 Zinc => 52.2462 ADP + 52.2462 H+ + 52.242 Phosphate + 0.749462 Diphosphate